Metabolic pathways - Bacillus bombysepticus (part 6 of 8)
KEGG pathway bby01100
Organism: Bacillus bombysepticus (Prokaryotes > Bacteria > Bacilli > Bacillus)
Genes are placed on KEGG's reference pathway by orthology. The organism may not use every step.

Further reactions:
  Ammonia <=> Carbamoyl phosphate. ATP + Ammonia + HCO3- <=> ADP + Carbamoyl phosphate + H2O (R00150, EC 2.7.2.2). Catalysed by carbamate kinase: CY96_01210.
  L-Aspartate <=> D-Aspartate (R00491, EC 5.1.1.13). Catalysed by aspartate racemase: CY96_11945.
  Acetate <=> Acetyl adenylate. ATP + Acetate <=> Diphosphate + Acetyl adenylate (R00316, EC 6.2.1.1). Catalysed by acetyl-CoA synthetase: CY96_11510, CY96_22370, CY96_22485.
  Acetyl adenylate <=> Acetyl-CoA. Acetyl adenylate + CoA <=> AMP + Acetyl-CoA (R00236, EC 6.2.1.1). Catalysed by acetyl-CoA synthetase: CY96_11510, CY96_22370, CY96_22485.
  Acetaldehyde <=> Acetate. Acetaldehyde + NAD+ + H2O <=> Acetate + NADH + H+ (R00710, EC 1.2.1.3). Catalysed by aldehyde dehydrogenase (NAD+): CY96_05595, CY96_12925, CY96_16765.
  Acetaldehyde <=> Phosphonoacetaldehyde. Phosphonoacetaldehyde + H2O <=> Acetaldehyde + Orthophosphate (R00747, EC 3.11.1.1). Catalysed by phosphonoacetaldehyde hydrolase: CY96_05795.
  Pyruvate <=> (R)-Lactate. (R)-Lactate + 2 Ferricytochrome c <=> Pyruvate + 2 Ferrocytochrome c + 2 H+ (R00197, EC 1.1.2.4). Catalysed by D-lactate dehydrogenase (cytochrome): CY96_16485.
  Pyruvate <=> Acetyl phosphate. Pyruvate + Orthophosphate + Oxygen <=> Acetyl phosphate + Hydrogen peroxide + CO2 (R00207, EC 1.2.3.3). Catalysed by pyruvate oxidase: CY96_10740.
  Pyruvate <=> Acetyl-CoA. Acetyl-CoA + Formate <=> CoA + Pyruvate (R00212, EC 2.3.1.54). Catalysed by formate C-acetyltransferase: CY96_01610.
  Pyruvate <=> (S)-Lactate. (S)-Lactate + NAD+ <=> Pyruvate + NADH + H+ (R00703, EC 1.1.1.27). Catalysed by L-lactate dehydrogenase: CY96_08705, CY96_23520, ldh (CY96_24160).
  Pyruvate <=> L-Cysteine. L-Cysteine + H2O <=> Hydrogen sulfide + Pyruvate + Ammonia (R00782, EC 4.4.1.1, 4.4.1.13). Catalysed by cysteine-S-conjugate beta-lyase: CY96_20465; cysteine-S-conjugate beta-lyase: CY96_23705; cystathionine gamma-lyase / homocysteine desulfhydrase: CY96_21035.
  L-Cystine <=> Thiocysteine. L-Cystine + H2O <=> Pyruvate + Ammonia + Thiocysteine (R02408, EC 4.4.1.1, 4.4.1.13). Catalysed by cysteine-S-conjugate beta-lyase: CY96_20465; cysteine-S-conjugate beta-lyase: CY96_23705; cystathionine gamma-lyase / homocysteine desulfhydrase: CY96_21035.
  L-Cysteate <=> 3-Sulfopyruvate. L-Cysteate + 2-Oxoglutarate <=> 3-Sulfopyruvate + L-Glutamate (R02433, EC 2.6.1.1). Catalysed by aspartate aminotransferase: CY96_06895.
  Pyruvate <=> D-Alanine. D-Alanine + 2-Oxoglutarate <=> Pyruvate + D-Glutamate (R01148, EC 2.6.1.21). Catalysed by D-alanine transaminase: CY96_10175, CY96_25210.
  D-Alanine <=> D-Alanyl-D-alanine. ATP + 2 D-Alanine <=> ADP + Orthophosphate + D-Alanyl-D-alanine (R01150, EC 6.3.2.4). Catalysed by D-alanine-D-alanine ligase: ddl (CY96_00400), CY96_11810.
  D-Alanine <=> O-D-Alanyl-poly(ribitol phosphate). ATP + D-Alanine + Poly(ribitol phosphate) <=> AMP + Diphosphate + O-D-Alanyl-poly(ribitol phosphate) (R02718, EC 6.1.1.13). Catalysed by D-alanine--poly(phosphoribitol) ligase subunit 1: CY96_06025, CY96_29635; D-alanine--poly(phosphoribitol) ligase subunit 2: CY96_06015.
  Pyruvate <=> D-Alanine. D-Amino acid + Pyruvate <=> 2-Oxo acid + D-Alanine (R01344, EC 2.6.1.21). Catalysed by D-alanine transaminase: CY96_10175, CY96_25210.
  Pyruvate <=> Mercaptopyruvate. Mercaptopyruvate + Thioredoxin <=> Hydrogen sulfide + Pyruvate + Thioredoxin disulfide (R03105, EC 2.8.1.2). Catalysed by thiosulfate/3-mercaptopyruvate sulfurtransferase: CY96_07040.
  L-Cysteine <=> D-Cysteine (R00903, EC 5.1.1.10). Catalysed by amino-acid racemase: CY96_10015, CY96_22920.
  D-Cysteine <=> Pyruvate. D-Cysteine + H2O <=> Hydrogen sulfide + Ammonia + Pyruvate (R01874, EC 4.4.1.15). Catalysed by D-cysteine desulfhydrase: CY96_14940.
  3-Sulfinylpyruvate <=> 3-Sulfino-L-alanine. 3-Sulfino-L-alanine + 2-Oxoglutarate <=> 3-Sulfinylpyruvate + L-Glutamate (R02619, EC 2.6.1.1). Catalysed by aspartate aminotransferase: CY96_06895.
  L-Cysteine + [Enzyme]-cysteine <=> [Enzyme]-S-sulfanylcysteine. [Enzyme]-cysteine + L-Cysteine <=> [Enzyme]-S-sulfanylcysteine + L-Alanine (R07460, EC 2.8.1.7). Catalysed by cysteine desulfurase: CY96_21165, CY96_21335, CY96_22385.
  3-Sulfino-L-alanine <=> Hypotaurine. 3-Sulfino-L-alanine <=> Hypotaurine + CO2 (R02466, EC 4.1.1.15). Catalysed by glutamate decarboxylase: CY96_28625.
  Taurine <=> L-Cysteate. L-Cysteate <=> Taurine + CO2 (R01682, EC 4.1.1.15). Catalysed by glutamate decarboxylase: CY96_28625.
  Taurine <=> Sulfoacetaldehyde. Taurine + Pyruvate <=> Sulfoacetaldehyde + L-Alanine (R05652, EC 2.6.1.77). Catalysed by taurine-pyruvate aminotransferase: CY96_07215.
  Mercaptopyruvate <=> L-Cysteine. L-Cysteine + 2-Oxoglutarate <=> Mercaptopyruvate + Glutamate (R00896, EC 2.6.1.1). Catalysed by aspartate aminotransferase: CY96_06895.
  Phosphoenolpyruvate <=> Pyruvate. Nucleoside triphosphate + Pyruvate <=> NDP + Phosphoenolpyruvate (R02320, EC 2.7.1.40). Catalysed by pyruvate kinase: CY96_15660, CY96_22145.
  Oxaloacetate <=> L-Aspartate. L-Aspartate + H2O + Oxygen <=> Oxaloacetate + Ammonia + Hydrogen peroxide (R00357, EC 1.4.3.16, 1.4.3.2). Catalysed by L-aspartate oxidase: CY96_21330; L-amino-acid oxidase: CY96_08710, CY96_09165.
  2-Oxoglutarate <=> Succinyl-CoA. 2-Oxoglutarate + CoA + NAD+ <=> Succinyl-CoA + CO2 + NADH + H+ (R08549, EC 1.2.1.105). Catalysed by 2-oxoglutarate dehydrogenase E1 component: CY96_05485; dihydrolipoyl dehydrogenase: acoL, CY96_18930, CY96_19905; 2-oxoglutarate dehydrogenase E2 component (dihydrolipoamide succinyltransferase): CY96_05480.
  D-Glutamate <=> D-Glutamine. D-Glutamine + H2O <=> D-Glutamate + Ammonia (R01579, EC 3.5.1.2). Catalysed by glutaminase: CY96_01560, CY96_14530; phosphoribosylformylglycinamidine synthase subunit PurQ / glutaminase: CY96_00805.
  L-Glutamine <=> D-Glutamine (R00579, EC 5.1.1.10). Catalysed by amino-acid racemase: CY96_10015, CY96_22920.
  5'-Methylthioadenosine <=> 5'-S-Methyl-5'-thioinosine. 5'-Methylthioadenosine + H2O <=> 5'-S-Methyl-5'-thioinosine + Ammonia (R09660, EC 3.5.4.31). Catalysed by 5-methylthioadenosine/S-adenosylhomocysteine deaminase: CY96_08455.
  2-Hydroxy-6-oxoocta-2,4,7-trienoate <=> 3-Vinylcatechol. 3-Vinylcatechol + Oxygen <=> 2-Hydroxy-6-oxoocta-2,4,7-trienoate (R05404, EC 1.13.11.2). Catalysed by catechol 2,3-dioxygenase: CY96_16655, CY96_20975.
  2-Methylpropanoyl-CoA <=> 2-Methylprop-2-enoyl-CoA. 2-Methylpropanoyl-CoA + Acceptor <=> 2-Methylprop-2-enoyl-CoA + Reduced acceptor (R02661, EC 1.3.8.1). Catalysed by butyryl-CoA dehydrogenase: CY96_25835.
  (S)-3-Hydroxyisobutyrate <=> (S)-Methylmalonate semialdehyde. (S)-3-Hydroxyisobutyrate + NAD+ <=> (S)-Methylmalonate semialdehyde + NADH + H+ (R05066, EC 1.1.1.31). Catalysed by 3-hydroxyisobutyrate dehydrogenase: CY96_10575, CY96_19300.
  (S)-Methylmalonate semialdehyde <=> Propanoyl-CoA. (S)-Methylmalonate semialdehyde + CoA + NAD+ <=> Propanoyl-CoA + CO2 + NADH + H+ (R00935, EC 1.2.1.27). Catalysed by malonate-semialdehyde dehydrogenase (acetylating) / methylmalonate-semialdehyde dehydrogenase: CY96_10580.
  (S)-Methylmalonate semialdehyde <=> Methylmalonate. (S)-Methylmalonate semialdehyde + NAD+ + H2O <=> Methylmalonate + NADH + H+ (R03869, EC 1.2.1.3). Catalysed by aldehyde dehydrogenase (NAD+): CY96_05595, CY96_12925, CY96_16765.
  (S)-Methylmalonate semialdehyde <=> L-3-Aminoisobutanoate. L-3-Aminoisobutanoate + 2-Oxoglutarate <=> (S)-Methylmalonate semialdehyde + L-Glutamate (R04188, EC 2.6.1.22). Catalysed by 4-aminobutyrate aminotransferase / (S)-3-amino-2-methylpropionate transaminase / 5-aminovalerate transaminase: CY96_00950.
  2-Methylpropanoyl-CoA <=> [Dihydrolipoyllysine-residue (2-methylpropanoyl)transferase] S-(2-methylpropanoyl)dihydrolipoyllysine. 2-Methylpropanoyl-CoA + Enzyme N6-(dihydrolipoyl)lysine <=> CoA + [Dihydrolipoyllysine-residue (2-methylpropanoyl)transferase] S-(2-methylpropanoyl)dihydrolipoyllysine (R02662, EC 2.3.1.168). Catalysed by 2-oxoisovalerate dehydrogenase E2 component (dihydrolipoyl transacylase): CY96_19890.
  Phenylpyruvate <=> 2-Hydroxyphenylacetate. Phenylpyruvate + Oxygen <=> 2-Hydroxyphenylacetate + CO2 (R01372, EC 1.13.11.27). Catalysed by 4-hydroxyphenylpyruvate dioxygenase: CY96_00375.
  D-Phenylalanine <=> Phenylpyruvate. D-Phenylalanine + 2-Oxoglutarate <=> Phenylpyruvate + D-Glutamate (R01582, EC 2.6.1.21). Catalysed by D-alanine transaminase: CY96_10175, CY96_25210.
  L-Phenylalanine <=> Phenylpyruvate. L-Phenylalanine + H2O + Oxygen <=> Phenylpyruvate + Ammonia + Hydrogen peroxide (R00689, EC 1.4.3.2). Catalysed by L-amino-acid oxidase: CY96_08710, CY96_09165.
  2-Phenylacetamide <=> Phenylacetic acid. 2-Phenylacetamide + H2O <=> Phenylacetic acid + Ammonia (R02540, EC 3.5.1.4). Catalysed by amidase: CY96_08695, CY96_09370, CY96_11750.
  L-Phenylalanine <=> L-Tyrosine. Tetrahydrobiopterin + L-Phenylalanine + Oxygen <=> Dihydrobiopterin + L-Tyrosine + H2O (R01795, EC 1.14.16.1). Catalysed by phenylalanine-4-hydroxylase: CY96_20965.
  4-Hydroxyphenylacetate <=> 3,4-Dihydroxyphenylacetate. 4-Hydroxyphenylacetate + Oxygen + NADH + H+ <=> 3,4-Dihydroxyphenylacetate + NAD+ + H2O (R02698, EC 1.14.14.9). Catalysed by 4-hydroxyphenylacetate 3-monooxygenase: CY96_11695.
  Itaconate <=> Itaconyl-CoA. ATP + Itaconate + CoA <=> ADP + Orthophosphate + Itaconyl-CoA (R02404, EC 6.2.1.5). Catalysed by succinyl-CoA synthetase alpha subunit: CY96_18250; succinyl-CoA synthetase beta subunit: sucC.
  Glycerone phosphate <=> Methylglyoxal. Glycerone phosphate <=> Methylglyoxal + Orthophosphate (R01016, EC 4.2.3.3). Catalysed by methylglyoxal synthase: CY96_06835.
  GTP <=> Guanosine 3'-diphosphate 5'-triphosphate. ATP + GTP <=> AMP + Guanosine 3'-diphosphate 5'-triphosphate (R00429, EC 2.7.6.5). Catalysed by GTP diphosphokinase / guanosine-3',5'-bis(diphosphate) 3'-diphosphatase: CY96_21220; GTP pyrophosphokinase: CY96_05215, CY96_20900.
  Guanosine 3'-diphosphate 5'-triphosphate <=> Guanosine 3',5'-bis(diphosphate). Guanosine 3'-diphosphate 5'-triphosphate + H2O <=> Guanosine 3',5'-bis(diphosphate) + Orthophosphate (R03409, EC 3.6.1.11, 3.6.1.40). Catalysed by exopolyphosphatase / guanosine-5'-triphosphate,3'-diphosphate pyrophosphatase: CY96_19060.
  Guanosine 3',5'-bis(diphosphate) <=> GDP. Guanosine 3',5'-bis(diphosphate) + H2O <=> GDP + Diphosphate (R00336, EC 3.1.7.2). Catalysed by GTP diphosphokinase / guanosine-3',5'-bis(diphosphate) 3'-diphosphatase: CY96_21220.
  GDP <=> GTP. GTP + Pyruvate <=> GDP + Phosphoenolpyruvate (R00430, EC 2.7.1.40). Catalysed by pyruvate kinase: CY96_15660, CY96_22145.
  Guanosine <=> Guanine. Guanosine + H2O <=> Guanine + D-Ribose (R01677, EC 3.2.2.1). Catalysed by purine nucleosidase: CY96_13240, CY96_16750, CY96_24665, CY96_29130.
  Guanine <=> GMP. GMP + Diphosphate <=> Guanine + 5-Phospho-alpha-D-ribose 1-diphosphate (R01229, EC 2.4.2.22, 2.4.2.8). Catalysed by hypoxanthine phosphoribosyltransferase: CY96_23260, CY96_26920; xanthine phosphoribosyltransferase: CY96_07000.
  Xanthosine <=> Xanthine. Xanthosine + H2O <=> Xanthine + D-Ribose (R02143, EC 3.2.2.1). Catalysed by purine nucleosidase: CY96_13240, CY96_16750, CY96_24665, CY96_29130.
  Xanthine <=> Xanthosine 5'-phosphate. Xanthosine 5'-phosphate + Diphosphate <=> Xanthine + 5-Phospho-alpha-D-ribose 1-diphosphate (R02142, EC 2.4.2.22, 2.4.2.8). Catalysed by hypoxanthine phosphoribosyltransferase: CY96_23260, CY96_26920; xanthine phosphoribosyltransferase: CY96_07000.
  Xanthosine 5'-phosphate <=> Xanthosine. Xanthosine 5'-phosphate + H2O <=> Xanthosine + Orthophosphate (R02719, EC 3.1.3.5). Catalysed by 5'-nucleotidase: CY96_19595, CY96_24075; 5'-nucleotidase / UDP-sugar diphosphatase: CY96_14560.
  Xanthosine <=> Xanthine. Xanthosine + Orthophosphate <=> Xanthine + alpha-D-Ribose 1-phosphate (R02297, EC 2.4.2.1). Catalysed by purine-nucleoside phosphorylase: CY96_19525; purine-nucleoside phosphorylase: CY96_06485.
  dGTP <=> dGMP. dGTP + H2O <=> dGMP + Diphosphate (R01855, EC 3.6.1.-). Catalysed by XTP/dITP diphosphohydrolase: CY96_21610.
  Deoxyguanosine <=> dGMP. ATP + Deoxyguanosine <=> ADP + dGMP (R01967, EC 2.7.1.113). Catalysed by deoxyguanosine kinase: CY96_26675.
  Deoxyguanosine <=> dGMP. dGMP + H2O <=> Deoxyguanosine + Orthophosphate (R01968, EC 3.1.3.5). Catalysed by 5'-nucleotidase: CY96_19595, CY96_24075; 5'-nucleotidase / UDP-sugar diphosphatase: CY96_14560.
  Deoxyguanosine <=> Guanine. Deoxyguanosine + Orthophosphate <=> Guanine + 2-Deoxy-D-ribose 1-phosphate (R01969, EC 2.4.2.1). Catalysed by purine-nucleoside phosphorylase: CY96_19525; purine-nucleoside phosphorylase: CY96_06485.
  GTP <=> dGTP. GTP + Formate <=> dGTP + CO2 + H2O (R11633, EC 1.1.98.6). Catalysed by ribonucleoside-triphosphate reductase (formate): CY96_17000.
  Dihydrofolate <=> Folate. Dihydrofolate + NAD+ <=> Folate + NADH + H+ (R02235, EC 1.5.1.3). Catalysed by dihydrofolate reductase: CY96_10090.
  Folate <=> Tetrahydrofolate. Tetrahydrofolate + 2 NAD+ <=> Folate + 2 NADH + 2 H+ (R00937, EC 1.5.1.3). Catalysed by dihydrofolate reductase: CY96_10090.
  Folinic acid <=> 5,10-Methenyltetrahydrofolate. ATP + Folinic acid + H+ <=> ADP + Orthophosphate + 5,10-Methenyltetrahydrofolate (R02301, EC 6.3.3.2). Catalysed by 5-formyltetrahydrofolate cyclo-ligase: CY96_20505.
  Tetrahydrofolate <=> 10-Formyltetrahydrofolate. L-Methionyl-tRNA + 10-Formyltetrahydrofolate <=> Tetrahydrofolate + N-Formylmethionyl-tRNA (R03940, EC 2.1.2.9). Catalysed by methionyl-tRNA formyltransferase: CY96_18410.
  Tetrahydrofolate <=> 5,10-Methenyltetrahydrofolate. 5'-Phosphoribosylglycinamide + 5,10-Methenyltetrahydrofolate + H2O <=> 5'-Phosphoribosyl-N-formylglycinamide + Tetrahydrofolate (R04326, EC 2.1.2.2). Catalysed by phosphoribosylglycinamide formyltransferase 1: CY96_00825.
  Folate <=> Tetrahydrofolate. Tetrahydrofolate + 2 NADP+ <=> Folate + 2 NADPH + 2 H+ (R00940, EC 1.5.1.3). Catalysed by dihydrofolate reductase: CY96_10090.
  Dihydrofolate <=> Folate. Dihydrofolate + NADP+ <=> Folate + NADPH + H+ (R02236, EC 1.5.1.3). Catalysed by dihydrofolate reductase: CY96_10090.
  L-Methionine <=> 4-Methylthio-2-oxobutanoic acid. L-Methionine + H2O + Oxygen <=> 4-Methylthio-2-oxobutanoic acid + Ammonia + Hydrogen peroxide (R00648, EC 1.4.3.2). Catalysed by L-amino-acid oxidase: CY96_08710, CY96_09165.
  L-Methionine <=> Methanethiol. O-Acetyl-L-homoserine + Methanethiol <=> L-Methionine + Acetate (R00651, EC 2.5.1.49). Catalysed by O-acetylhomoserine (thiol)-lyase: CY96_26155.
  Thiosulfate <=> Sulfite. Thiosulfate + Cyanide ion <=> Sulfite + Thiocyanate (R01931, EC 2.8.1.1). Catalysed by thiosulfate/3-mercaptopyruvate sulfurtransferase: CY96_07040.
  Adenosine <=> Adenine. Adenosine + H2O <=> Adenine + D-Ribose (R01245, EC 3.2.2.1). Catalysed by purine nucleosidase: CY96_13240, CY96_16750, CY96_24665, CY96_29130.
  Adenosine <=> Adenine. Adenosine + Orthophosphate <=> Adenine + alpha-D-Ribose 1-phosphate (R01561, EC 2.4.2.1). Catalysed by purine-nucleoside phosphorylase: CY96_19525; purine-nucleoside phosphorylase: CY96_06485; purine-nucleoside/S-methyl-5'-thioadenosine phosphorylase / adenosine deaminase: CY96_18580.
  AMP <=> Adenine. AMP + Diphosphate <=> Adenine + 5-Phospho-alpha-D-ribose 1-diphosphate (R00190, EC 2.4.2.7). Catalysed by adenine phosphoribosyltransferase: CY96_21225.
  dATP <=> dADP. dATP + Pyruvate <=> dADP + Phosphoenolpyruvate (R01138, EC 2.7.1.40). Catalysed by pyruvate kinase: CY96_15660, CY96_22145.
  dADP <=> dAMP. ATP + dAMP <=> ADP + dADP (R01547, EC 2.7.4.3). Catalysed by adenylate kinase: CY96_27265.
  dAMP <=> Deoxyadenosine. dAMP + H2O <=> Deoxyadenosine + Orthophosphate (R02088, EC 3.1.3.5). Catalysed by 5'-nucleotidase: CY96_19595, CY96_24075; 5'-nucleotidase / UDP-sugar diphosphatase: CY96_14560.
  Deoxyadenosine <=> Adenine. Deoxyadenosine + Orthophosphate <=> Adenine + 2-Deoxy-D-ribose 1-phosphate (R02557, EC 2.4.2.1). Catalysed by purine-nucleoside phosphorylase: CY96_19525; purine-nucleoside phosphorylase: CY96_06485.
  dAMP <=> Deoxyadenosine. ATP + Deoxyadenosine <=> ADP + dAMP (R02089, EC 2.7.1.76). Catalysed by deoxyadenosine/deoxycytidine kinase: CY96_26670.
  ATP <=> dATP. ATP + Formate <=> dATP + CO2 + H2O (R11634, EC 1.1.98.6). Catalysed by ribonucleoside-triphosphate reductase (formate): CY96_17000.
  Methanesulfonic acid <=> Sulfite. Methanesulfonic acid + Reduced FMN + Oxygen <=> FMN + Sulfite + H2O + Formaldehyde (R10206, EC 1.14.14.34, 1.14.14.5). Catalysed by alkanesulfonate monooxygenase: CY96_13390, CY96_29625.
  L-Methionine <=> Methanethiol. L-Methionine + H2O <=> Methanethiol + Ammonia + 2-Oxobutanoate (R00654, EC 4.4.1.11). Catalysed by methionine-gamma-lyase: CY96_22415.
  L-Methionine <=> L-Methionine S-oxide. L-Methionine + Thioredoxin disulfide + H2O <=> L-Methionine S-oxide + Thioredoxin (R02025, EC 1.8.4.14). Catalysed by L-methionine (R)-S-oxide reductase: CY96_22410.
  Cob(I)yrinate a,c diamide <=> Adenosyl cobyrinate a,c diamide. Cob(I)yrinate a,c diamide + ATP <=> Adenosyl cobyrinate a,c diamide + Triphosphate (R05220, EC 2.5.1.17). Catalysed by cob(I)alamin adenosyltransferase: CY96_06560.
  1-(5'-Phosphoribosyl)-5-amino-4-imidazolecarboxamide <=> 5-Amino-4-imidazolecarboxyamide. 1-(5'-Phosphoribosyl)-5-amino-4-imidazolecarboxamide + Diphosphate <=> 5-Amino-4-imidazolecarboxyamide + 5-Phospho-alpha-D-ribose 1-diphosphate (R04378, EC 2.4.2.7). Catalysed by adenine phosphoribosyltransferase: CY96_21225.
  Inosine <=> Hypoxanthine. Inosine + H2O <=> Hypoxanthine + D-Ribose (R01770, EC 3.2.2.1). Catalysed by purine nucleosidase: CY96_13240, CY96_16750, CY96_24665, CY96_29130.
  Hypoxanthine <=> Adenine. Adenine + H2O <=> Hypoxanthine + Ammonia (R01244, EC 3.5.4.2). Catalysed by adenine deaminase: CY96_13905.
  Hypoxanthine <=> Deoxyinosine. Deoxyinosine + Orthophosphate <=> Hypoxanthine + 2-Deoxy-D-ribose 1-phosphate (R02748, EC 2.4.2.1). Catalysed by purine-nucleoside phosphorylase: CY96_19525; purine-nucleoside phosphorylase: CY96_06485.
  IMP <=> Hypoxanthine. IMP + Diphosphate <=> Hypoxanthine + 5-Phospho-alpha-D-ribose 1-diphosphate (R01132, EC 2.4.2.8). Catalysed by hypoxanthine phosphoribosyltransferase: CY96_23260, CY96_26920.
  IMP <=> GMP. IMP + Ammonia + NADP+ <=> GMP + NADPH + H+ (R01134, EC 1.7.1.7). Catalysed by GMP reductase: CY96_26385.
  Dimethylallyl diphosphate <=> tRNA containing 6-isopentenyladenosine. Dimethylallyl diphosphate + tRNA adenine <=> Diphosphate + tRNA containing 6-isopentenyladenosine (R01122, EC 2.5.1.75). Catalysed by tRNA dimethylallyltransferase: CY96_17585.
  3-Methyl-2-oxobutanoic acid <=> L-Valine. L-Valine + H2O + NAD+ <=> 3-Methyl-2-oxobutanoic acid + Ammonia + NADH + H+ (R01434, EC 1.4.1.9). Catalysed by leucine dehydrogenase: CY96_19915.
  3-Methyl-2-oxobutanoic acid <=> [Dihydrolipoyllysine-residue (2-methylpropanoyl)transferase] S-(2-methylpropanoyl)dihydrolipoyllysine. 3-Methyl-2-oxobutanoic acid + Enzyme N6-(lipoyl)lysine <=> [Dihydrolipoyllysine-residue (2-methylpropanoyl)transferase] S-(2-methylpropanoyl)dihydrolipoyllysine + CO2 (R01701, EC 1.2.4.4). Catalysed by 2-oxoisovalerate dehydrogenase E1 component subunit alpha: CY96_19900; 2-oxoisovalerate dehydrogenase E1 component subunit beta: CY96_19895.
  2-Oxobutanoate <=> Propanoyl-CoA. 2-Oxobutanoate + CoA <=> Propanoyl-CoA + Formate (R06987, EC 2.3.1.54). Catalysed by formate C-acetyltransferase: CY96_01610.
  2-Oxobutanoate <=> 2-(alpha-Hydroxypropyl)thiamine diphosphate. 2-Oxobutanoate + Thiamin diphosphate <=> 2-(alpha-Hydroxypropyl)thiamine diphosphate + CO2 (R10996, EC 1.2.4.4). Catalysed by 2-oxoisovalerate dehydrogenase E1 component subunit alpha: CY96_19900; 2-oxoisovalerate dehydrogenase E1 component subunit beta: CY96_19895.
  2-(alpha-Hydroxypropyl)thiamine diphosphate <=> Enzyme N6-(S-propyldihydrolipoyl)lysine. 2-(alpha-Hydroxypropyl)thiamine diphosphate + Enzyme N6-(lipoyl)lysine <=> Enzyme N6-(S-propyldihydrolipoyl)lysine + Thiamin diphosphate (R10997, EC 1.2.4.4). Catalysed by 2-oxoisovalerate dehydrogenase E1 component subunit alpha: CY96_19900; 2-oxoisovalerate dehydrogenase E1 component subunit beta: CY96_19895.
  (S)-3-Methyl-2-oxopentanoic acid <=> L-Isoleucine. L-Isoleucine + NAD+ + H2O <=> (S)-3-Methyl-2-oxopentanoic acid + Ammonia + NADH + H+ (R02196, EC 1.4.1.9). Catalysed by leucine dehydrogenase: CY96_19915.
  (S)-3-Methyl-2-oxopentanoic acid <=> [Dihydrolipoyllysine-residue (2-methylpropanoyl)transferase] S-(2-methylbutanoyl)dihydrolipoyllysine. (S)-3-Methyl-2-oxopentanoic acid + Enzyme N6-(lipoyl)lysine <=> [Dihydrolipoyllysine-residue (2-methylpropanoyl)transferase] S-(2-methylbutanoyl)dihydrolipoyllysine + CO2 (R04225, EC 1.2.4.4). Catalysed by 2-oxoisovalerate dehydrogenase E1 component subunit alpha: CY96_19900; 2-oxoisovalerate dehydrogenase E1 component subunit beta: CY96_19895.
  (S)-2-Methylbutanoyl-CoA <=> [Dihydrolipoyllysine-residue (2-methylpropanoyl)transferase] S-(2-methylbutanoyl)dihydrolipoyllysine. (S)-2-Methylbutanoyl-CoA + Enzyme N6-(dihydrolipoyl)lysine <=> CoA + [Dihydrolipoyllysine-residue (2-methylpropanoyl)transferase] S-(2-methylbutanoyl)dihydrolipoyllysine (R03174, EC 2.3.1.168). Catalysed by 2-oxoisovalerate dehydrogenase E2 component (dihydrolipoyl transacylase): CY96_19890.
  D-Fructose <=> D-Fructose 6-phosphate. ATP + D-Fructose <=> ADP + D-Fructose 6-phosphate (R00760, EC 2.7.1.4). Catalysed by fructokinase: CY96_03015.
  D-Fructose 1-phosphate <=> Glycerone phosphate. D-Fructose 1-phosphate <=> Glycerone phosphate + D-Glyceraldehyde (R02568, EC 4.1.2.13). Catalysed by fructose-bisphosphate aldolase, class II: CY96_25805.
  D-Fructose 1-phosphate <=> D-Fructose 1,6-bisphosphate. ATP + D-Fructose 1-phosphate <=> ADP + D-Fructose 1,6-bisphosphate (R13203, EC 2.7.1.56). Catalysed by 1-phosphofructokinase: CY96_17605.
  D-Mannose <=> D-Mannose 6-phosphate. Protein N(pi)-phospho-L-histidine + D-Mannose <=> Protein histidine + D-Mannose 6-phosphate (R02630, EC 2.7.1.191). Catalysed by mannose PTS system EIIA component: CY96_17740; mannose PTS system EIIC component: CY96_17735; mannose PTS system EIID component: CY96_17730; mannose PTS system EIIBCA component: CY96_25380.
  D-Fructose <=> D-Fructose 1-phosphate. Protein N(pi)-phospho-L-histidine + D-Fructose <=> Protein histidine + D-Fructose 1-phosphate (R03232, EC 2.7.1.202). Catalysed by fructose PTS system EIIBC or EIIC component: CY96_17600.
  alpha-D-Glucose <=> beta-D-Glucose (R01602, EC 5.1.3.3). Catalysed by aldose 1-epimerase: CY96_17700.
  beta-D-Glucose <=> beta-D-Glucose 6-phosphate. ATP + beta-D-Glucose <=> ADP + beta-D-Glucose 6-phosphate (R01600, EC 2.7.1.2). Catalysed by glucokinase: CY96_20495.
  alpha-D-Glucose <=> Dextrin. Dextrin + H2O <=> D-Glucose + Dextrin (R01791, EC 3.2.1.10). Catalysed by oligo-1,6-glucosidase: CY96_19160.
  alpha-D-Glucose 6-phosphate <=> alpha-D-Glucose. Protein N(pi)-phospho-L-histidine + D-Glucose <=> Protein histidine + alpha-D-Glucose 6-phosphate (R02738, EC 2.7.1.199). Catalysed by sugar PTS system EIIA component: CY96_25710; glucose PTS system EIICBA or EIICB component: CY96_19340.
  CTP <=> CMP. CTP + H2O <=> CMP + Diphosphate (R00515, EC 3.6.1.-). Catalysed by nucleoside triphosphate pyrophosphatase: CY96_21455.
  CMP <=> Cytidine. CMP + H2O <=> Cytidine + Orthophosphate (R00511, EC 3.1.3.5). Catalysed by 5'-nucleotidase: CY96_19595, CY96_24075; 5'-nucleotidase / UDP-sugar diphosphatase: CY96_14560.
  Cytidine <=> Uridine. Cytidine + H2O <=> Uridine + Ammonia (R01878, EC 3.5.4.5). Catalysed by cytidine deaminase: CY96_08570, CY96_20685.
  Cytidine <=> Cytosine. Cytidine + Orthophosphate <=> Cytosine + alpha-D-Ribose 1-phosphate (R02296, EC 2.4.2.2). Catalysed by pyrimidine-nucleoside phosphorylase: deoA.
  CMP <=> Cytidine. ATP + Cytidine <=> ADP + CMP (R00513, EC 2.7.1.48). Catalysed by uridine kinase: CY96_11530, CY96_13795, CY96_14090, CY96_14770, CY96_21080.
  CMP <=> Cytidine. UTP + Cytidine <=> UDP + CMP (R00516). Catalysed by uridine kinase: CY96_11530, CY96_13795, CY96_14090, CY96_14770, CY96_21080.
  CMP <=> Cytidine. GTP + Cytidine <=> GDP + CMP (R00517, EC 2.7.1.48). Catalysed by uridine kinase: CY96_11530, CY96_13795, CY96_14090, CY96_14770, CY96_21080.
  CMP <=> Cytidine. dATP + Cytidine <=> dADP + CMP (R01548). Catalysed by uridine kinase: CY96_11530, CY96_13795, CY96_14090, CY96_14770, CY96_21080.
  CMP <=> Cytidine. dGTP + Cytidine <=> dGDP + CMP (R02091). Catalysed by uridine kinase: CY96_11530, CY96_13795, CY96_14090, CY96_14770, CY96_21080.
  CMP <=> Cytidine. dCTP + Cytidine <=> dCDP + CMP (R02371). Catalysed by uridine kinase: CY96_11530, CY96_13795, CY96_14090, CY96_14770, CY96_21080.
  CMP <=> Cytidine. dUTP + Cytidine <=> dUDP + CMP (R02372). Catalysed by uridine kinase: CY96_11530, CY96_13795, CY96_14090, CY96_14770, CY96_21080.
  CDP <=> CMP. ATP + CMP <=> ADP + CDP (R00512, EC 2.7.4.25). Catalysed by CMP/dCMP kinase: CY96_06655.
  dUDP <=> dUMP. ATP + dUMP <=> ADP + dUDP (R02098, EC 2.7.4.9). Catalysed by dTMP kinase: CY96_26740.
  dUMP <=> dCMP. dCMP + H2O <=> dUMP + Ammonia (R01663, EC 3.5.4.12). Catalysed by dCMP deaminase: CY96_20810.
  dUTP <=> UTP. UTP + Formate <=> dUTP + CO2 + H2O (R11635, EC 1.1.98.6). Catalysed by ribonucleoside-triphosphate reductase (formate): CY96_17000.
  CTP <=> dCTP. CTP + Formate <=> dCTP + CO2 + H2O (R11636, EC 1.1.98.6). Catalysed by ribonucleoside-triphosphate reductase (formate): CY96_17000.
  L-Lysine <=> (3S)-3,6-Diaminohexanoate (R00461, EC 5.4.3.2). Catalysed by lysine 2,3-aminomutase: CY96_10380.
  D-Lysine <=> 6-Amino-2-oxohexanoate. D-Lysine + 2-Oxo acid <=> 6-Amino-2-oxohexanoate + D-Amino acid (R02851, EC 2.6.1.21). Catalysed by D-alanine transaminase: CY96_10175, CY96_25210.
  L-Serine <=> D-Serine (R00589, EC 5.1.1.10). Catalysed by amino-acid racemase: CY96_10015, CY96_22920.
  D-Serine <=> Pyruvate. D-Serine <=> Pyruvate + Ammonia (R00221, EC 4.3.1.18). Catalysed by D-serine dehydratase: CY96_08105, CY96_29240.
  L-Serine <=> Dehydroalanine. L-Serine <=> Dehydroalanine + H2O (R00590, EC 4.3.1.17). Catalysed by L-serine dehydratase: CY96_11350, CY96_11355, CY96_19775, CY96_19780.
  L-Serine <=> 5,10-Methylenetetrahydromethanopterin. L-Serine + 5,6,7,8-Tetrahydromethanopterin <=> 5,10-Methylenetetrahydromethanopterin + Glycine + H2O (R09099, EC 2.1.2.1). Catalysed by glycine hydroxymethyltransferase: CY96_25690.
  Chitin <=> N-Acetyl-D-glucosamine. Chitin + H2O <=> N-Acetyl-D-glucosamine + Chitin (R01206, EC 3.2.1.14). Catalysed by chitinase: CY96_01300, CY96_17640.
  Chitin <=> Chitobiose. Chitin + H2O <=> Chitobiose + Chitin (R02334, EC 3.2.1.14). Catalysed by chitinase: CY96_01300, CY96_17640.
  Uroporphyrinogen I <=> Coproporphyrinogen I. Uroporphyrinogen I <=> Coproporphyrinogen I + 4 CO2 (R04972, EC 4.1.1.37). Catalysed by uroporphyrinogen decarboxylase: CY96_04635.
  Heme <=> Heme O. Heme + H2O + trans,trans-Farnesyl diphosphate <=> Heme O + Diphosphate (R07411, EC 2.5.1.141). Catalysed by heme o synthase: CY96_18805.
  Heme O <=> Heme A. Heme O + H2O + 2 Acceptor <=> Heme A + 2 Reduced acceptor (R07412, EC 1.17.99.9). Catalysed by heme a synthase: CY96_18810.
  L-Proline <=> Hydroxyproline. L-Proline + 2-Oxoglutarate + Oxygen <=> Hydroxyproline + Succinate + CO2 (R01252, EC 1.14.11.2). Catalysed by prolyl 4-hydroxylase: CY96_20355.
  Hydroxyproline <=> L-1-Pyrroline-3-hydroxy-5-carboxylate. Hydroxyproline + NAD+ <=> L-1-Pyrroline-3-hydroxy-5-carboxylate + NADH + H+ (R03291, EC 1.5.1.2). Catalysed by pyrroline-5-carboxylate reductase: CY96_00180, CY96_13725, CY96_14495, CY96_19770.
  Hydroxyproline <=> L-1-Pyrroline-3-hydroxy-5-carboxylate. Hydroxyproline + NADP+ <=> L-1-Pyrroline-3-hydroxy-5-carboxylate + NADPH + H+ (R03293, EC 1.5.1.2). Catalysed by pyrroline-5-carboxylate reductase: CY96_00180, CY96_13725, CY96_14495, CY96_19770.
  L-Proline <=> D-Proline (R01255, EC 5.1.1.4). Catalysed by proline racemase: CY96_03725, CY96_12940.
  alpha-D-Ribose 1-phosphate <=> D-Ribose 5-phosphate (R01057, EC 5.4.2.2, 5.4.2.7). Catalysed by phosphoglucomutase: CY96_23770, CY96_25390; phosphopentomutase: CY96_19530.
  UMP <=> UTP. UTP + H2O <=> UMP + Diphosphate (R00662, EC 3.6.1.-). Catalysed by nucleoside triphosphate pyrophosphatase: CY96_21455.
  UMP <=> Uridine. UMP + H2O <=> Uridine + Orthophosphate (R00963, EC 3.1.3.5). Catalysed by 5'-nucleotidase: CY96_19595, CY96_24075; 5'-nucleotidase / UDP-sugar diphosphatase: CY96_14560.
  UMP <=> Uracil. UMP + Diphosphate <=> Uracil + 5-Phospho-alpha-D-ribose 1-diphosphate (R00966, EC 2.4.2.9). Catalysed by uracil phosphoribosyltransferase: upp (CY96_25685); pyrimidine operon attenuation protein / uracil phosphoribosyltransferase: CY96_18530.
  UMP <=> Uridine. UTP + Uridine <=> UDP + UMP (R00967). Catalysed by uridine kinase: CY96_11530, CY96_13795, CY96_14090, CY96_14770, CY96_21080.
  UMP <=> Uridine. GTP + Uridine <=> GDP + UMP (R00968, EC 2.7.1.48). Catalysed by uridine kinase: CY96_11530, CY96_13795, CY96_14090, CY96_14770, CY96_21080.
  UMP <=> Uridine. ITP + Uridine <=> IDP + UMP (R00970). Catalysed by uridine kinase: CY96_11530, CY96_13795, CY96_14090, CY96_14770, CY96_21080.
